One subsystem of matlab (SysBioChalmers/nomenclature-toolbox), a genome-scale metabolic model of an organism or community that the file does not name: 4 reactions and 6 genes.
The model file names no subsystems; reactions are grouped by the subsystem or pathway that their identifiers have in BiGG, VMH, KEGG or MetaCyc, so a group may be only a fragment of its pathway.

1. membrane alanyl aminopeptidase, EC 3.4.11.1, 3.4.11.2, 3.4.11.23
   H2O + Cys-Gly ⇌ L-Cysteine + Glycine  (cytosol)
   Genes: kb|g.23407.CDS.1707 or kb|g.23407.CDS.860

2. gamma-L-Glutamyl-L-cysteine:glycine ligase (ADP-forming), EC 6.3.2.3
   ATP + Glycine + gamma-Glutamylcysteine → H+ + ADP + Phosphate + GSH  (cytosol)
   Genes: kb|g.23407.CDS.1603 or kb|g.23407.CDS.1495

3. glutathione:NADP+ oxidoreductase, EC 1.6.4.2, 1.8.1.7
   NADP + 2 GSH ⇌ H+ + NADPH + Oxidized glutathione  (cytosol)
   Genes: kb|g.23407.CDS.368 or kb|g.23407.CDS.794

4. L-Glutamate:L-cysteine gamma-ligase (ADP-forming), EC 6.3.2.2
   ATP + L-Cysteine + L-Glutamate → H+ + ADP + Phosphate + gamma-Glutamylcysteine  (cytosol)
   Genes: kb|g.23407.CDS.1603 or kb|g.23407.CDS.1495

Subsystem: Glutathione metabolism